# Chloroalkane and chloroalkene degradation - Corynebacterium pseudotuberculosis 48252
KEGG pathway cpse00625
Organism: Corynebacterium pseudotuberculosis 48252 (Prokaryotes > Bacteria > Actinomycetota > Corynebacterium)
The steps and any description are KEGG's general ones. This genome's genes are matched to them by orthology.
Class: Metabolism > Xenobiotics biodegradation and metabolism

Reactions:
- trans-3-Chloro-2-propene-1-ol => trans-3-Chloroallyl aldehyde. trans-3-Chloro-2-propene-1-ol + NAD+ <=> trans-3-Chloroallyl aldehyde + NADH + H+ (R05233, EC 1.1.1.1). Catalysed by alcohol dehydrogenase, propanol-preferring: CPTA_00279.
- cis-3-Chloro-2-propene-1-ol => cis-3-Chloroallyl aldehyde. cis-3-Chloro-2-propene-1-ol + NAD+ <=> cis-3-Chloroallyl aldehyde + NADH + H+ (R05234, EC 1.1.1.1). Catalysed by alcohol dehydrogenase, propanol-preferring: CPTA_00279.
